Phosphatidylcholine Biosynthesis PC(18:3(6Z,9Z,12Z)/20:5(5Z,8Z,11Z,14Z,17Z)) (SMP0014495, PW015366)

Organism: Homo sapiens
Category: Metabolite Pathway / Metabolic

Description:
Phosphatidylcholines (PC) are a class of phospholipids that incorporate a phosphocholine headgroup into a diacylglycerol backbone. They are the most abundant phospholipid in eukaryotic cell membranes and has both structural and signalling roles. In eukaryotes, there exist two phosphatidylcholine biosynthesis pathways: the Kennedy pathway and the methylation pathway. The Kennedy pathway begins with the direct phosphorylation of free choline into phosphocholine followed by conversion into CDP-choline and subsequently phosphatidylcholine. It is the major synthesis route in animals. The methylation pathway involves the 3 successive methylations of phosphatidylethanolamine to form phosphatidylcholine. The first reaction of the Kennedy pathway involves the cytosol-localized enzyme choline/ethanolamine kinase catalyzing the conversion of choline into phosphocholine. Second, choline-phosphate cytidylyltransferase, localized to the endoplasmic reticulum membrane, catalyzes the conversion of phosphocholine to CDP-choline. Last, choline/ethanolaminephosphotransferase catalyzes phosphatidylcholine biosynthesis from CDP-choline. It requires either magnesium or manganese ions as cofactors. A parallel Kennedy pathway forms phosphatidylethanolamine from ethanolamine - the only difference being a different enzyme, ethanolamine-phosphate cytidylyltransferase, catalyzing the second step. Phosphatidylethanolamine is also synthesized from phosphatidylserine in the mitochondrial membrane by phosphatidylserine decarboxylase. Phosphatidylethanolamine funnels into the methylation pathway in which phosphatidylethanolamine N-methyltransferase (PEMT) then catalyzes three sequential N-methylation steps to convert phosphatidylethanolamine to phosphatidylcholine. PEMT uses S-adenosyl-L-methionine as a methyl donor.

Steps:
1. Ethanolamine + Adenosine triphosphate => Adenosine diphosphate + Hydrogen Ion + O-Phosphoethanolamine; catalyst: Choline kinase alpha (CHKA); EC 2.7.1.82
2. Cytidine triphosphate + O-Phosphoethanolamine => CDP-Ethanolamine + Pyrophosphate; catalyst: Ethanolamine-phosphate cytidylyltransferase (PCYT2); EC 2.7.7.14
3. CDP-Ethanolamine + DG(18:3(6Z,9Z,12Z)/20:5(5Z,8Z,11Z,14Z,17Z)/0:0) => Cytidine monophosphate + PE(18:3(6Z,9Z,12Z)/20:5(5Z,8Z,11Z,14Z,17Z)); catalyst: Choline/ethanolaminephosphotransferase 1 (CEPT1)
4. PE(18:3(6Z,9Z,12Z)/20:5(5Z,8Z,11Z,14Z,17Z)) + S-Adenosylmethionine => S-Adenosylhomocysteine + PE-NMe(18:3(6Z,9Z,12Z)/20:5(5Z,8Z,11Z,14Z,17Z)); catalyst: Phosphatidylethanolamine N-methyltransferase (PEMT)
5. PE-NMe(18:3(6Z,9Z,12Z)/20:5(5Z,8Z,11Z,14Z,17Z)) + S-Adenosylmethionine => PE-NMe2(18:3(6Z,9Z,12Z)/20:5(5Z,8Z,11Z,14Z,17Z)) + S-Adenosylhomocysteine; catalyst: Phosphatidylethanolamine N-methyltransferase (PEMT); EC 2.1.1.71
6. PE-NMe2(18:3(6Z,9Z,12Z)/20:5(5Z,8Z,11Z,14Z,17Z)) + S-Adenosylmethionine => S-Adenosylhomocysteine + PC(18:3(6Z,9Z,12Z)/20:5(5Z,8Z,11Z,14Z,17Z)); catalyst: Phosphatidylethanolamine N-methyltransferase (PEMT); EC 2.1.1.71
7. Choline + Adenosine triphosphate => Adenosine diphosphate + Phosphorylcholine; catalyst: Choline kinase alpha (CHKA)
8. Cytidine triphosphate + Phosphorylcholine => CDP-Choline + Pyrophosphate; catalyst: Choline-phosphate cytidylyltransferase A (PCYT1A); EC 2.7.7.15
9. CDP-Choline + DG(18:3(6Z,9Z,12Z)/20:5(5Z,8Z,11Z,14Z,17Z)/0:0) => Cytidine monophosphate + PC(18:3(6Z,9Z,12Z)/20:5(5Z,8Z,11Z,14Z,17Z)) + Hydrogen Ion; catalyst: Choline/ethanolaminephosphotransferase 1 (CEPT1)
10. PS(18:3(6Z,9Z,12Z)/20:5(5Z,8Z,11Z,14Z,17Z)) => Carbon dioxide + PE(18:3(6Z,9Z,12Z)/20:5(5Z,8Z,11Z,14Z,17Z)); catalyst: Phosphatidylserine decarboxylase proenzyme (PISD)

Proteins:
Phosphatidylethanolamine N-methyltransferase (PEMT, Q9UBM1); Phosphatidylserine decarboxylase proenzyme (PISD, Q9UG56); Ethanolamine-phosphate cytidylyltransferase (PCYT2, Q99447); Choline/ethanolaminephosphotransferase 1 (CEPT1, Q9Y6K0); Choline kinase alpha (CHKA, P35790); Choline-phosphate cytidylyltransferase A (PCYT1A, P49585)

Metabolites:
Adenosine diphosphate; Adenosine triphosphate; CDP-Choline; CDP-Ethanolamine; Carbon dioxide; Choline; Cytidine monophosphate; Cytidine triphosphate; DG(18:3(6Z,9Z,12Z)/20:5(5Z,8Z,11Z,14Z,17Z)/0:0); Ethanolamine; Hydrogen Ion; O-Phosphoethanolamine; PC(18:3(6Z,9Z,12Z)/20:5(5Z,8Z,11Z,14Z,17Z)); PE(18:3(6Z,9Z,12Z)/20:5(5Z,8Z,11Z,14Z,17Z)); PE-NMe(18:3(6Z,9Z,12Z)/20:5(5Z,8Z,11Z,14Z,17Z)); PE-NMe2(18:3(6Z,9Z,12Z)/20:5(5Z,8Z,11Z,14Z,17Z)); PS(18:3(6Z,9Z,12Z)/20:5(5Z,8Z,11Z,14Z,17Z)); Phosphorylcholine; Pyrophosphate; S-Adenosylhomocysteine; S-Adenosylmethionine

References:
PMID 19915674, PMID 22791820, PMID 10893425, PMID 24387990, PMID 24387991, PMID 7918629, PMID 9083101, PMID 14702039